Tyrosine, Tryptophan, and Phenylalanine Metabolism in Escherichia coli (genome 562.28395)
Subsystem of BiGGr 562_28395, a genome-scale metabolic model of Escherichia coli (genome 562.28395). It holds 24 reactions and 24 genes.
The model file names no subsystems; reactions are grouped by the subsystem or pathway that their identifiers have in BiGG, VMH, KEGG or MetaCyc, so a group may be only a fragment of its pathway.

- D-erythrose 4-phosphate(2-) + H2O + phosphonatoenolpyruvate → 7-phospho-2-dehydro-3-deoxy-D-arabino-heptonate + phosphate in the cytosol. 3-deoxy-D-arabino-heptulosonate 7-phosphate synthetase (EC 2.5.1.54), encoded by FMGBINNB_02608 or FMGBINNB_00753 or FMGBINNB_01707. Rhea 14717.
- 7-phospho-2-dehydro-3-deoxy-D-arabino-heptonate → 3-dehydroquinate + phosphate in the cytosol. 3-dehydroquinate synthase (EC 4.2.3.4), encoded by FMGBINNB_03382. Rhea 21968.
- 3-dehydroquinate → 3-dehydroshikimate + H2O in the cytosol. 3-dehydroquinate dehydratase, irreversible (EC 4.2.1.10), encoded by FMGBINNB_01695. Rhea 21096.
- 3-dehydroshikimate + hydron + NADPH(4-) ⇌ NADP(3-) + shikimate in the cytosol. shikimate dehydrogenase (EC 1.1.1.25, 1.1.1.282), encoded by FMGBINNB_03274 or FMGBINNB_01694. Rhea 17737.
- NADP(3-) + (-)-quinic acid → 3-dehydroquinate + 2 hydron + NADPH(4-) in the cytosol. Quinate dehydrogenase (NADP), encoded by FMGBINNB_01694. Rhea 18425.
- 1-(2-carboxylatophenylamino)-1-deoxy-D-ribulose 5-phosphate(3-) + hydron → (1S,2R)-1-C-(indol-3-yl)glycerol 3-phosphate(2-) + CO2 + H2O in the cytosol. indole-3-glycerol-phosphate synthase (EC 4.1.1.48), encoded by FMGBINNB_01259. Rhea 23476.
- (1S,2R)-1-C-(indol-3-yl)glycerol 3-phosphate(2-) → glyceraldehyde 3-phosphate(2-) + 3H-indole in the cytosol. tryptophan synthase (indoleglycerol phosphate) (EC 4.1.2.8, 4.2.1.20), encoded by FMGBINNB_01257 and FMGBINNB_01258.
- H2O + L-tryptophan zwitterion ⇌ 3H-indole + ammonium + pyruvate in the cytosol. Tryptophanase (L-tryptophan) (EC 4.1.99.1), encoded by FMGBINNB_03709.
- 3H-indole + L-serine → H2O + L-tryptophan zwitterion in the cytosol. tryptophan synthase (indole) (EC 4.2.1.122, 4.2.1.20), encoded by FMGBINNB_01257 and FMGBINNB_01258.
- (1S,2R)-1-C-(indol-3-yl)glycerol 3-phosphate(2-) + L-serine → glyceraldehyde 3-phosphate(2-) + H2O + L-tryptophan zwitterion in the cytosol. tryptophan synthase (indoleglycerol phosphate) (EC 4.2.1.20), encoded by FMGBINNB_01257 and FMGBINNB_01258.
- hydron + prephenate(2-) → CO2 + H2O + keto-phenylpyruvate in the cytosol. prephenate dehydratase (EC 4.2.1.51, 4.2.1.91), encoded by FMGBINNB_02606.
- 2-oxoglutarate(2-) + L-phenylalanine zwitterion ⇌ L-glutamate(1-) + keto-phenylpyruvate in the cytosol. phenylalanine transaminase (EC 2.6.1.1, 2.6.1.5, 2.6.1.57), encoded by FMGBINNB_04058 or FMGBINNB_00927 or FMGBINNB_03770. Rhea 25152.
- 2-oxoglutarate(2-) + L-tyrosine ⇌ 3-(4-hydroxyphenyl)pyruvate + L-glutamate(1-) in the cytosol. tyrosine transaminase (EC 2.6.1.1, 2.6.1.5, 2.6.1.57), encoded by FMGBINNB_04058 or FMGBINNB_00927 or FMGBINNB_03770. Rhea 15093.
- ATP(4-) + shikimate → ADP(3-) + hydron + 3-phosphonatoshikimate(3-) in the cytosol. shikimate kinase (EC 2.7.1.71), encoded by FMGBINNB_03383 or FMGBINNB_00388. Rhea 13121.
- phosphonatoenolpyruvate + 3-phosphonatoshikimate(3-) ⇌ 5-O-(1-carboxylatovinyl)-3-phosphonatoshikimate + phosphate in the cytosol. 3-phosphoshikimate 1-carboxyvinyltransferase (EC 2.5.1.19), encoded by FMGBINNB_00907. Rhea 21256.
- 5-O-(1-carboxylatovinyl)-3-phosphonatoshikimate → chorismate(2-) + phosphate in the cytosol. chorismate synthase (EC 4.2.3.5), encoded by FMGBINNB_02333. Rhea 21020.
- chorismate(2-) + L-glutamine → anthranilate + L-glutamate(1-) + hydron + pyruvate in the cytosol. anthranilate synthase (EC 4.1.3.27), encoded by FMGBINNB_01260 and FMGBINNB_01261. Rhea 21732.
- anthranilate + 5-O-phosphonato-alpha-D-ribofuranosyl diphosphate(5-) → diphosphate(3-) + N-(5-phosphonato-beta-D-ribosyl)anthranilate in the cytosol. anthranilate phosphoribosyltransferase (EC 2.4.2.18), encoded by FMGBINNB_01260. Rhea 11768.
- N-(5-phosphonato-beta-D-ribosyl)anthranilate → 1-(2-carboxylatophenylamino)-1-deoxy-D-ribulose 5-phosphate(3-) in the cytosol. phosphoribosylanthranilate isomerase (irreversible) (EC 5.3.1.24), encoded by FMGBINNB_01259. Rhea 21540.
- acetyl-CoA(4-) + anthranilate → N-acetylanthranilate + coenzyme A(4-) in the cytosol. acetyl-CoA:anthranilate acetyltransferase, encoded by FMGBINNB_01462. Rhea 28550.
- chorismate(2-) → prephenate(2-) in the cytosol. chorismate mutase (EC 5.4.99.5), encoded by FMGBINNB_02606 or FMGBINNB_02607.
- NAD(1-) + prephenate(2-) → 3-(4-hydroxyphenyl)pyruvate + CO2 + NADH(2-) in the cytosol. prephenate dehydrogenase (EC 1.3.1.12), encoded by FMGBINNB_02607.
- H2O + O(4)-phosphonatotyrosine(2-) → phosphate + L-tyrosine in the periplasm. phospho-L-tyrosine phosphatase (periplasmic), encoded by FMGBINNB_04060.
- NAD(1-) + (-)-quinic acid → 3-dehydroquinate + 2 hydron + NADH(2-) in the cytosol. Quinate dehydrogenase (EC 1.1.1.24, 1.1.1.282), encoded by FMGBINNB_01694. Rhea 22364.